A KEGG organism pathway
Organism: Kocuria flava (Prokaryotes > Bacteria > Actinomycetota > Kocuria)
Genes are placed on KEGG's reference pathway by orthology. The organism may not use every step.

Reaction sequence 1
Step 1: Nitrate => Nitrite. Nitrite + Acceptor + H2O <=> Nitrate + Reduced acceptor (R00798, EC 1.7.99.-). Catalysed by assimilatory nitrate reductase electron transfer subunit: AS188_07910; nitrate reductase / nitrite oxidoreductase, alpha subunit: AS188_03200, AS188_05640; nitrate reductase / nitrite oxidoreductase, beta subunit: narY (AS188_03195), narY (AS188_05645); nitrate reductase gamma subunit: AS188_03185, AS188_05655. Alternatively: Nitrate + Hydroquinone <=> Nitrite + Quinone + H2O (R09497, EC 1.7.5.1). Catalysed by nitrate reductase / nitrite oxidoreductase, alpha subunit: AS188_03200, AS188_05640; nitrate reductase / nitrite oxidoreductase, beta subunit: narY; nitrate reductase gamma subunit: AS188_03185, AS188_05655.
Step 2: Nitrite => Ammonia. Ammonia + 3 NAD+ + 2 H2O <=> Nitrite + 3 NADH + 3 H+ (R00787, EC 1.7.1.15). Catalysed by nitrite reductase (NADH) large subunit: AS188_07920; nitrite reductase (NADH) small subunit: AS188_07925.

Reaction sequence 2 (genes listed for only part of it)
Step 1: Nitrate => Nitrite. Reaction R00798 (AS188_07910, AS188_03200, AS188_05640, narY, AS188_03185, AS188_05655), as in step 1 of reaction sequence 1.
Step 2: Nitrite => Nitric oxide. Nitric oxide + H2O + Ferricytochrome c <=> Nitrite + Ferrocytochrome c + H+ (R00783, EC 1.7.2.1). Catalysed by nitrite reductase (NO-forming): AS188_03240, AS188_05585. Alternatively: Nitric oxide + H2O + Oxidized azurin <=> Nitrite + Reduced azurin + H+ (R00785, EC 1.7.2.1). Catalysed by nitrite reductase (NO-forming): AS188_03240, AS188_05585.
Step 3: Nitric oxide => Nitrous oxide. 2 Nitric oxide + 2 Ferrocytochrome c + 2 H+ <=> Nitrous oxide + 2 Ferricytochrome c + H2O (R00294, EC 1.7.2.5). Catalysed by nitric oxide reductase subunit B: AS188_03135.
Step 4: Nitrous oxide => Nitrogen. Reaction R02804. No gene is listed for this step.

The pathway described above: Nitrogen cycle - Kocuria flava
KEGG pathway kfv01310
Class: Pathway map

Modules complete in this genome
- Dissimilatory nitrate reduction, nitrate => ammonia (M00530)
